# Biosynthesis of nucleotide sugars - Prochlorococcus marinus MIT 9515
KEGG pathway pmc01250
Organism: Prochlorococcus marinus MIT 9515 (Prokaryotes > Bacteria > Cyanobacteriota > Prochlorococcus)
Genes are placed on KEGG's reference pathway by orthology. The organism may not use every step.
Class: Pathway map

UDP-MurNAc biosynthesis, Fru-6P => UDP-MurNAc (module M00995, complete in this genome):
1) D-Fructose 6-phosphate => D-Glucosamine 6-phosphate. L-Glutamine + D-Fructose 6-phosphate <=> L-Glutamate + D-Glucosamine 6-phosphate (R00768, EC 2.6.1.16). Catalysed by glutamine---fructose-6-phosphate transaminase (isomerizing): glmS (P9515_17941).
2) D-Glucosamine 6-phosphate => alpha-D-Glucosamine 1-phosphate. alpha-D-Glucosamine 1-phosphate <=> D-Glucosamine 6-phosphate (R02060, EC 5.4.2.10). Catalysed by phosphoglucosamine mutase: P9515_02741.
3) alpha-D-Glucosamine 1-phosphate => N-Acetyl-alpha-D-glucosamine 1-phosphate. Acetyl-CoA + alpha-D-Glucosamine 1-phosphate <=> CoA + N-Acetyl-alpha-D-glucosamine 1-phosphate (R05332, EC 2.3.1.157). Catalysed by bifunctional UDP-N-acetylglucosamine pyrophosphorylase / glucosamine-1-phosphate N-acetyltransferase: glmU (P9515_06761).
4) N-Acetyl-alpha-D-glucosamine 1-phosphate => UDP-N-acetyl-alpha-D-glucosamine. UTP + N-Acetyl-alpha-D-glucosamine 1-phosphate <=> Diphosphate + UDP-N-acetyl-alpha-D-glucosamine (R00416, EC 2.7.7.23). Catalysed by bifunctional UDP-N-acetylglucosamine pyrophosphorylase / glucosamine-1-phosphate N-acetyltransferase: glmU.
5) UDP-N-acetyl-alpha-D-glucosamine => UDP-N-acetyl-3-(1-carboxyvinyl)-D-glucosamine. Phosphoenolpyruvate + UDP-N-acetyl-alpha-D-glucosamine <=> UDP-N-acetyl-3-(1-carboxyvinyl)-D-glucosamine + Orthophosphate (R00660, EC 2.5.1.7). Catalysed by UDP-N-acetylglucosamine 1-carboxyvinyltransferase: murA (P9515_14611).
6) UDP-N-acetyl-3-(1-carboxyvinyl)-D-glucosamine => UDP-N-acetylmuramate. UDP-N-acetylmuramate + NAD+ <=> UDP-N-acetyl-3-(1-carboxyvinyl)-D-glucosamine + NADH + H+ (R03191, EC 1.3.1.98). Catalysed by UDP-N-acetylmuramate dehydrogenase: murB (P9515_00201). Alternatively: UDP-N-acetylmuramate + NADP+ <=> UDP-N-acetyl-3-(1-carboxyvinyl)-D-glucosamine + NADPH + H+ (R03192, EC 1.3.1.98). Catalysed by UDP-N-acetylmuramate dehydrogenase: murB.

UDP-Glc biosynthesis, Glc => UDP-Glc (module M00549, complete in this genome):
1) alpha-D-Glucose => alpha-D-Glucose 6-phosphate. ATP + alpha-D-Glucose <=> ADP + alpha-D-Glucose 6-phosphate (R01786, EC 2.7.1.2). Catalysed by glucokinase: glk (P9515_06611).
2) alpha-D-Glucose 6-phosphate => D-Glucose 1-phosphate. D-Glucose 1-phosphate <=> alpha-D-Glucose 6-phosphate (R00959, EC 5.4.2.2). Catalysed by phosphoglucomutase: pgm (P9515_00861).
3) D-Glucose 1-phosphate => UDP-glucose. UTP + D-Glucose 1-phosphate <=> Diphosphate + UDP-glucose (R00289, EC 2.7.7.9). Catalysed by UTP---glucose-1-phosphate uridylyltransferase: P9515_01801.

GDP-L-Fuc biosynthesis, GDP-Man => GDP-L-Fuc (module M01016, complete in this genome):
1) GDP-mannose => GDP-4-dehydro-6-deoxy-D-mannose. GDP-mannose <=> GDP-4-dehydro-6-deoxy-D-mannose + H2O (R00888, EC 4.2.1.47). Catalysed by GDPmannose 4,6-dehydratase: P9515_13001, gmd (P9515_13681).
2) GDP-4-dehydro-6-deoxy-D-mannose => GDP-L-fucose. GDP-L-fucose + NADP+ <=> GDP-4-dehydro-6-deoxy-D-mannose + NADPH + H+ (R05692, EC 1.1.1.271). Catalysed by GDP-L-fucose synthase: P9515_13691, P9515_14001.

UDP-GlcA/GalA biosynthesis, UDP-Glc => UDP-GlcA => UDP-GalA (module M00999, complete in this genome):
1) UDP-glucose => UDP-glucuronate. UDP-glucose + H2O + 2 NAD+ <=> UDP-glucuronate + 2 NADH + 2 H+ (R00286, EC 1.1.1.22). Catalysed by UDPglucose 6-dehydrogenase: ugd (P9515_14211).
2) UDP-glucuronate <=> UDP-D-galacturonate (R01385, EC 5.1.3.6). Catalysed by UDP-glucuronate 4-epimerase: P9515_13711.

CDP-Abe biosynthesis, Glc-1P => CDP-Abe (module M01030, partly present):
1) D-Glucose 1-phosphate => CDP-glucose. CTP + D-Glucose 1-phosphate <=> Diphosphate + CDP-glucose (R00956, EC 2.7.7.33). Catalysed by glucose-1-phosphate cytidylyltransferase: P9515_07601.
2) CDP-glucose => CDP-4-dehydro-6-deoxy-D-glucose. CDP-glucose <=> CDP-4-dehydro-6-deoxy-D-glucose + H2O (R02426, EC 4.2.1.45). Catalysed by CDP-glucose 4,6-dehydratase: rfbG (P9515_07611).
3) CDP-4-dehydro-6-deoxy-D-glucose => CDP-4-dehydro-3,6-dideoxy-D-glucose. CDP-4-dehydro-3,6-dideoxy-D-glucose + NAD+ + H2O <=> CDP-4-dehydro-6-deoxy-D-glucose + NADH + H+ (R03391, EC 1.17.1.1). Catalysed by CDP-4-dehydro-6-deoxyglucose reductase, E1: P9515_07591, P9515_13991. Alternatively: CDP-4-dehydro-3,6-dideoxy-D-glucose + NADP+ + H2O <=> CDP-4-dehydro-6-deoxy-D-glucose + NADPH + H+ (R03392, EC 1.17.1.1). Catalysed by CDP-4-dehydro-6-deoxyglucose reductase, E1: P9515_07591, P9515_13991.
4) CDP-4-dehydro-3,6-dideoxy-D-glucose => CDP-abequose. Reaction R08711. No gene is listed for this step.

dTDP-L-Rha biosynthesis, Glc-1P => dTDP-L-Rha (module M00793, partly present):
1) D-Glucose 1-phosphate => dTDP-glucose. dTTP + D-Glucose 1-phosphate <=> Diphosphate + dTDP-glucose (R02328, EC 2.7.7.24). Catalysed by glucose-1-phosphate thymidylyltransferase: rfbA (P9515_14101).
2) dTDP-glucose => dTDP-4-oxo-6-deoxy-D-glucose. dTDP-glucose <=> dTDP-4-oxo-6-deoxy-D-glucose + H2O (R06513, EC 4.2.1.46). Catalysed by dTDP-glucose 4,6-dehydratase: rfbB (P9515_01521).
3) dTDP-4-oxo-6-deoxy-D-glucose <=> dTDP-4-dehydro-beta-L-rhamnose (R06514, EC 5.1.3.13). Catalysed by dTDP-4-dehydrorhamnose 3,5-epimerase: rfbC (P9515_14111).
4) dTDP-4-dehydro-beta-L-rhamnose => dTDP-L-rhamnose. Reaction R02777. No gene is listed for this step.

Further reactions:
UDP-glucuronate => UDP-D-xylose. UDP-glucuronate <=> UDP-D-xylose + CO2 (R01384, EC 4.1.1.35). Catalysed by UDP-glucuronate decarboxylase: P9515_14221.
UDP-glucose <=> UDP-alpha-D-galactose (R00291, EC 5.1.3.2). Catalysed by UDP-glucose 4-epimerase: galE (P9515_18321).
D-Glucose 1-phosphate => ADP-glucose. ATP + D-Glucose 1-phosphate <=> Diphosphate + ADP-glucose (R00948, EC 2.7.7.27). Catalysed by glucose-1-phosphate adenylyltransferase: glgC (P9515_08141).
alpha-D-Glucose 6-phosphate <=> D-Fructose 6-phosphate (R13199, EC 5.3.1.9). Catalysed by glucose-6-phosphate isomerase: pgi (P9515_09721).
UDP-glucose => UDP-6-sulfoquinovose. UDP-glucose + Sulfite <=> UDP-6-sulfoquinovose + H2O (R05775, EC 3.13.1.1). Catalysed by UDP-sulfoquinovose synthase: sqdB (P9515_18551).
D-Fructose => D-Fructose 6-phosphate. ATP + D-Fructose <=> ADP + D-Fructose 6-phosphate (R00760, EC 2.7.1.4). Catalysed by fructokinase: P9515_18161.

Modules complete in this genome:
UDP-Glc biosynthesis, Glc => UDP-Glc (M00549)
UDP-GlcNAc biosynthesis, prokaryotes, Fru-6P => UDP-GlcNAc (M00909)
UDP-MurNAc biosynthesis, Fru-6P => UDP-MurNAc (M00995)
GDP-L-Fuc biosynthesis, GDP-Man => GDP-L-Fuc (M01016)
UDP-GlcA/GalA biosynthesis, UDP-Glc => UDP-GlcA => UDP-GalA (M00999)
